A KEGG organism pathway
Organism: Staphylococcus aureus subsp. aureus TCH60 (Prokaryotes > Bacteria > Bacilli > Staphylococcus)
Projected from a reference pathway through KEGG orthologs, so not all of it need apply to this organism.

[Interactions and regulation (reference wiring, genes placed by orthology)]
Orthophosphate is linked to HMPREF0772_11459 [phoR] (relation type not given).
HMPREF0772_11459 [phoR] activates HMPREF0772_11458 [phoB1] by phosphorylation.
HMPREF0772_11458 [phoB1] induces expression of HMPREF0772_10562 [ALP].
Potassium cation activates HMPREF0772_11116 [kdpD].
HMPREF0772_11116 [kdpD] activates HMPREF0772_11115 [kdpE] by phosphorylation.
HMPREF0772_11115 [kdpE] induces expression of kdpA, kdpB, kdpC and kdpF.
HMPREF0772_11887 [desK] activates HMPREF0772_11886 [desR] by phosphorylation.
vraS activates vraR by phosphorylation.
Oxygen is linked to srrB (relation type not given).
srrB activates HMPREF0772_11649 [resD] by phosphorylation.
HMPREF0772_11649 [resD] induces expression of HMPREF0772_12117 [COX15].
walK activates walR by phosphorylation.
Oxygen is linked to nreB (relation type not given).
nreB activates nreC by phosphorylation.
nreC induces expression of HMPREF0772_10800 [narT], HMPREF0772_10794 [nreA], nreB, nreC, HMPREF0772_10790 [narG], narH, narJ and narI.
Bacitracin is linked to the complex of HMPREF0772_10567 [braE] + HMPREF0772_10566 [braD] (relation type not given).
saeS activates saeR by phosphorylation.
Colistin sulfate/Polymyxin B is linked to the complex of HMPREF0772_12527 [vraF] + HMPREF0772_12526 [vraG] (relation type not given).
HMPREF0772_11794 [arlS] activates arlR by phosphorylation.
lytS activates lytR by phosphorylation.
lytR induces expression of lrgA and lrgB.
HMPREF0772_11162 [agrD] is linked to HMPREF0772_11161 [agrC] via AIP-1/AIP-2/AIP-3.
HMPREF0772_11161 [agrC] activates agrA by phosphorylation.
D-Glucose 6-phosphate is linked to the complex of HMPREF0772_10283 [hptA] + HMPREF0772_10284 [hptS] (relation type not given).
HMPREF0772_10284 [hptS] activates HMPREF0772_10285 [hptR] by phosphorylation.
HMPREF0772_10285 [hptR] induces expression of uhpT.
HMPREF0772_10567 [braE] activates HMPREF0772_10565 [braS].
HMPREF0772_10565 [braS] activates HMPREF0772_10564 [braR] by phosphorylation.
HMPREF0772_10564 [braR] induces expression of HMPREF0772_10566 [braD], HMPREF0772_10567 [braE], HMPREF0772_10486 [bceA] and HMPREF0772_10485 [bceB].
HMPREF0772_12526 [vraG] activates graS.
graS activates graR by phosphorylation.
graR induces expression of HMPREF0772_11849 [mprF], HMPREF0772_12527 [vraF], HMPREF0772_12526 [vraG], dltA, HMPREF0772_12314 [dltB], dltC and HMPREF0772_12312 [dltD].

[Genes]
HMPREF0772_11459: PAS domain S-box protein [K07636; EC 2.7.13.3]
HMPREF0772_11458: response regulator receiver domain protein [K07658]
HMPREF0772_10562: alkaline phosphatase family protein [K01077; EC 3.1.3.1]
pstS (HMPREF0772_11819): phosphate binding protein [K02040]
HMPREF0772_11425: trypsin [K04771; EC 3.4.21.107]
HMPREF0772_11116: ATPase/histidine kinase/DNA gyrase B/HSP90 domain protein [K07646; EC 2.7.13.3]
HMPREF0772_11115: response regulator receiver domain protein [K07667]
kdpA (HMPREF0772_11118): K+-transporting ATPase, A subunit [K01546]
kdpB (HMPREF0772_11119): K+-transporting ATPase, B subunit [K01547; EC 7.2.2.6]
kdpC (HMPREF0772_11120): K+-transporting ATPase, C subunit [K01548]
kdpF (HMPREF0772_11117): K+-transporting ATPase, F subunit [K01545]
srrB (HMPREF0772_11650): sensor protein SrrB [K07651; EC 2.7.13.3]
HMPREF0772_11649: response regulator receiver domain protein [K07775]
HMPREF0772_12117: cytochrome oxidase assembly protein [K02259; EC 1.17.99.9]
walK (HMPREF0772_10449): sensor protein kinase WalK [K07652; EC 2.7.13.3]
walR (HMPREF0772_10450): transcriptional regulatory protein WalR [K07668]
dnaA (HMPREF0772_10467): chromosomal replication initiator protein DnaA [K02313]
saeS (HMPREF0772_12482): histidine protein kinase SaeS [K10681; EC 2.7.13.3]
saeR (HMPREF0772_12481): response regulator SaeR [K10682]
HMPREF0772_10486: ABC transporter, ATP-binding protein [K11631]
HMPREF0772_10485: efflux ABC transporter, permease protein [K11632]
HMPREF0772_10567: efflux ABC transporter, permease protein [K19084]
HMPREF0772_10566: ABC transporter, ATP-binding protein [K19083]
HMPREF0772_10565: ATPase/histidine kinase/DNA gyrase B/HSP90 domain protein [K19081; EC 2.7.13.3]
HMPREF0772_10564: response regulator receiver domain protein [K19082]
HMPREF0772_12526: ABC transporter, permease protein [K19080]
HMPREF0772_12527: ABC transporter, ATP-binding protein [K19079]
graS (HMPREF0772_12528): sensor histidine kinase GraS [K19077; EC 2.7.13.3]
graR (HMPREF0772_12529): response regulator protein GraR [K19078]
dltA (HMPREF0772_12315): D-alanine--poly(phosphoribitol) ligase, subunit 1 [K03367; EC 6.1.1.13]
HMPREF0772_12314: MBOAT family protein [K03739]
dltC (HMPREF0772_12313): D-alanine--poly(phosphoribitol) ligase, subunit 2 [K14188; EC 6.1.1.13]
HMPREF0772_12312: DltD central region [K03740]
HMPREF0772_11849: hypothetical protein [K14205; EC 2.3.2.3]
HMPREF0772_11794: putative signal transduction histidine-protein kinase ArlS [K18940; EC 2.7.13.3]
arlR (HMPREF0772_11792): response regulator ArlR [K18941]
HMPREF0772_12294: kinase associated protein B [K06347]
HMPREF0772_11450: malic enzyme, NAD binding domain protein [K00027; EC 1.1.1.38]
lytS (HMPREF0772_10242): sensor protein LytS [K07704; EC 2.7.13.3]
lytR (HMPREF0772_10241): sensory transduction protein LytR [K07705]
lrgA (HMPREF0772_10240): antiholin-like protein LrgA [K05338]
lrgB (HMPREF0772_10239): antiholin-like protein LrgB [K05339]
HMPREF0772_11163: accessory protein regulator protein B [K07813]
HMPREF0772_11162: AgrD protein [K07800]
HMPREF0772_11161: hypothetical protein [K07706; EC 2.7.13.3]
agrA (HMPREF0772_11160): accessory protein regulator protein A [K07707]
HMPREF0772_10790: nitrate reductase, alpha subunit [K00370; EC 1.7.5.1, 1.7.99.-]
narH (HMPREF0772_10791): nitrate reductase, beta subunit [K00371; EC 1.7.5.1, 1.7.99.-]
narI (HMPREF0772_10793): respiratory nitrate reductase, gamma subunit [K00374; EC 1.7.5.1, 1.7.99.-]
narJ (HMPREF0772_10792): nitrate reductase molybdenum cofactor assembly chaperone [K00373]
uhpT (HMPREF0772_10286): sugar phosphate antiporter [K07784]
HMPREF0772_11887: histidine kinase [K07778; EC 2.7.13.3]
HMPREF0772_11886: response regulator receiver domain protein [K07693]
vraS (HMPREF0772_11259): sensor protein VraS [K07681; EC 2.7.13.3]
vraR (HMPREF0772_11260): response regulator protein VraR [K07694]
nreB (HMPREF0772_10795): oxygen sensor histidine kinase NreB [K07683; EC 2.7.13.3]
nreC (HMPREF0772_10796): oxygen regulatory protein NreC [K07696]
HMPREF0772_10794: hypothetical protein [K10851]
HMPREF0772_10800: putative nitrate transporter NarT [K10850]
glnA (HMPREF0772_11917): glutamine synthetase, type I [K01915; EC 6.3.1.2]
HMPREF0772_12613: acetyl-CoA C-acetyltransferase [K00626; EC 2.3.1.9]
HMPREF0772_10140: acetyl-CoA C-acetyltransferase [K00626; EC 2.3.1.9]
HMPREF0772_10283: ABC transporter, solute-binding protein [K25211]
HMPREF0772_10284: histidine kinase [K25212; EC 2.7.13.3]
HMPREF0772_10285: response regulator receiver domain protein [K25213]
HMPREF0772_12147: bacterial cytochrome ubiquinol oxidase [K00425; EC 7.1.1.7]
cydB (HMPREF0772_12146): cytochrome d ubiquinol oxidase, subunit II [K00426; EC 7.1.1.7]
ptpA (HMPREF0772_11263): low molecular weight protein-tyrosine-phosphatase PtpA [K25307; EC 3.1.3.48]
HMPREF0772_11080: UDP-N-acetylglucosamine 2-epimerase [K01791; EC 5.1.3.14]
HMPREF0772_10334: UDP-N-acetylglucosamine 2-epimerase [K01791; EC 5.1.3.14]
HMPREF0772_10335: nucleotide sugar dehydrogenase [K02472; EC 1.1.1.336]

Name of this pathway: Two-component system - Staphylococcus aureus subsp. aureus TCH60
KEGG pathway suq02020
Class: Environmental Information Processing > Signal transduction
